# Cardiolipin Biosynthesis CL(15:1(11Z)/15:1(11Z)/16:0/26:1(9Z)) (PW011841)

Organism: Saccharomyces cerevisiae S288C
Source: YMDB

## Reactions of these enzymes among the pathway's metabolites
1. PA(15:1(11Z)/15:1(11Z)) + Hydrogen Ion + Cytidine triphosphate => Pyrophosphate + CDP-DG(15:1(11Z)/15:1(11Z)); enzyme: Phosphatidate cytidylyltransferase (CDS1), Phosphatidate cytidylyltransferase, mitochondrial (TAM41)
2. CDP-DG(15:1(11Z)/15:1(11Z)) + Glycerol 3-phosphate => PGP(15:1(11Z)/15:1(11Z)) + Hydrogen Ion + Cytidine monophosphate; enzyme: CDP-diacylglycerol--glycerol-3-phosphate 3-phosphatidyltransferase (PGS1)
3. PGP(15:1(11Z)/15:1(11Z)) + Water => Phosphate + PG(15:1(11Z)/15:1(11Z)); enzyme: Phosphatidylglycerophosphatase GEP4, mitochondrial (GEP4)
4. PG(15:1(11Z)/15:1(11Z)) + CDP-DG(16:0/26:1(9Z)) => Cytidine monophosphate + Hydrogen Ion + CL(15:1(11Z)/15:1(11Z)/16:0/26:1(9Z)); enzyme: Cardiolipin synthase (CRD1)
5. CL(15:1(11Z)/15:1(11Z)/16:0/26:1(9Z)) => 1-MLCL(0:0/16:0/16:0/16:0); enzyme: Cld1p (N1P9W4)
6. 2-MLCL(16:0/16:0/16:0/0:0) => CL(15:1(11Z)/15:1(11Z)/16:0/26:1(9Z)); enzyme: Taz1p (N1NWI7)

## Proteins
Probable 1-acyl-sn-glycerol-3-phosphate acyltransferase (SLC1, YDL052C, P33333); Glycerol-3-phosphate O-acyltransferase 1 (GPT1, YBL011W, P32784); Glycerol-3-phosphate O-acyltransferase 2 (GPT2, YKR067W, P36148); Lysophospholipid acyltransferase (ALE1, YOR175C, Q08548); CDP-diacylglycerol--glycerol-3-phosphate 3-phosphatidyltransferase (PGS1, YCL004W, P25578); Phosphatidate cytidylyltransferase (CDS1, YBR029C, P38221); Cardiolipin synthase (CRD1, YDL142C, Q07560); Lipase 5 (TGL5, YOR081C, Q12043); Lipase 4 (TGL4, YKR089C, P36165); Phosphatidylglycerophosphatase GEP4, mitochondrial (GEP4, YHR100C, P38812); Taz1p (N1NWI7); Cld1p (N1P9W4); Mitochondrial distribution and morphology protein 35 (MDM35, YKL053C-A, O60200); Mitochondrial distribution and morphology protein 10 (MDM10, YAL010C, P18409); Maintenance of mitochondrial morphology protein 1 (MMM1, YLL006W, P41800); Mitochondrial distribution and morphology protein 34 (MDM34, YGL219C, P53083); Phosphatidate cytidylyltransferase, mitochondrial (TAM41, YGR046W, P53230); Protein UPS1, mitochondrial (UPS1, YLR193C, Q05776); Lysophosphatidic acid:oleoyl-CoA acyltransferase 1 (LOA1, YPR139C, Q06508); Mitochondrial distribution and morphology protein 12 (MDM12, YOL009C, Q92328)

## Metabolites
Coenzyme A; Glycerol 3-phosphate; Pyrophosphate; LPA(16:0/0:0); Cytidine triphosphate; Palmityl-CoA; Dihydroxyacetone phosphate; Cytidine monophosphate; NADPH; NADP; hexadec-2-enoyl-CoA; palmitoyl-CoA; hydron; water; phosphate; PA(16:0/16:1(9Z)); CL(15:1(11Z)/15:1(11Z)/16:0/26:1(9Z)); 1-MLCL(0:0/16:0/16:0/16:0); 2-MLCL(16:0/16:0/16:0/0:0); CDP-DG(15:1(11Z)/15:1(11Z)); CDP-DG(16:0/26:1(9Z)); PA(15:1(11Z)/15:1(11Z)); PGP(15:1(11Z)/15:1(11Z)); PG(15:1(11Z)/15:1(11Z)); Glycerone phosphate